One subsystem of Helicobacter_pylori_26695_SEED_model (yw595/SEED), a genome-scale metabolic model of Helicobacter pylori 26695: 3 reactions and 2 genes.

- D-mannose-6-phosphate ⇌ D-fructose-6-phosphate in the cytosol. D-Mannose-6-phosphate ketol-isomerase (EC 5.3.1.8), encoded by peg.42.
- D-mannose-6-phosphate ⇌ D-Mannose1-phosphate in the cytosol. D-Mannose 6-phosphate 1,6-phosphomutase (EC 5.4.2.8), encoded by peg.1263.
- GDP + D-Mannose1-phosphate ⇌ Phosphate + H+ + GDP-mannose in the cytosol. GDP:D-mannose-1-phosphate guanylyltransferase (EC 2.7.7.22), encoded by peg.42.

Subsystem: Mannose Metabolism